Transport, periplasmatic in Escherichia coli KTE210 (part 1 of 6)
Subsystem of AGORA2 Escherichia coli KTE210, a genome-scale metabolic model of Escherichia coli KTE210, version 2.01. It holds 1162 reactions.

1. 1,5-Diaminopentane diffusion extracellular to periplasm (15DAPtex)
   1,5-Diaminopentane [extracellular space] <-> 1,5-Diaminopentane [periplasm]

2. Lysine/Cadaverine antiporter, periplasmatic (CADVtpp)
   1,5-Diaminopentane [cytosol] + H+ [periplasm] + L-lysine [periplasm] <-> 1,5-Diaminopentane [periplasm] + H+ [cytosol] + L-lysine [cytosol]

3. L-lysine reversible transport via proton symport, periplasmatic (LYSt2rpp)
   H+ [periplasm] + L-lysine [periplasm] <-> H+ [cytosol] + L-lysine [cytosol]

4. L-lysine transport out via proton antiport (cytoplasm to extracellular), periplasmatic (LYSt3pp)
   H+ [periplasm] + L-lysine [cytosol] -> H+ [cytosol] + L-lysine [periplasm]

5. L-lysine diffusion extracellular to periplasm (LYS_Ltex)
   L-lysine [extracellular space] <-> L-lysine [periplasm]

6. 1,5-Diaminopentane (cadaverine) export, periplasmatic (15DAPtpp)
   1,5-Diaminopentane [cytosol] -> 1,5-Diaminopentane [periplasm]

7. 1-hydroxy S-ibuprofen-glucuronide diffusion extracellular to periplasm (1HIBUPGLU_Stex)
   1-hydroxy S-ibuprofen-glucuronide [extracellular space] <-> 1-hydroxy S-ibuprofen-glucuronide [periplasm]

8. Glucuronate transport in via proton symport (in),1-hydroxy S-ibuprofen-glucuronide, periplasmatic (1HIBUPGLU_St2pp)
   1-hydroxy S-ibuprofen-glucuronide [periplasm] + H+ [periplasm] -> 1-hydroxy S-ibuprofen-glucuronide [cytosol] + H+ [cytosol]

9. beta-glucuronidase reaction product export,1-hydroxy S-ibuprofen, periplasmatic (1HIBUP_Stepp)
   1-hydroxy S-ibuprofen [cytosol] -> 1-hydroxy S-ibuprofen [periplasm]

10. 1-hydroxy S-ibuprofen diffusion extracellular to periplasm (1HIBUP_Stex)
   1-hydroxy S-ibuprofen [extracellular space] <-> 1-hydroxy S-ibuprofen [periplasm]

11. 1-OH-midazolam-glucuronide diffusion extracellular to periplasm (1HMDGLUCtex)
   1-OH-midazolam-glucuronide [extracellular space] <-> 1-OH-midazolam-glucuronide [periplasm]

12. Glucuronate transport in via proton symport 1-OH-midazolam-glucuronide, periplasmatic (1HMDGLUCt2pp)
   1-OH-midazolam-glucuronide [periplasm] + H+ [periplasm] -> 1-OH-midazolam-glucuronide [cytosol] + H+ [cytosol]

13. beta-glucuronidase reaction product export 1-OH-midazolam, periplasmatic (1OHMDZtepp)
   1-OH-midazolam [cytosol] -> 1-OH-midazolam [periplasm]

14. 1-OH-midazolam diffusion extracellular to periplasm (1OHMDZtex)
   1-OH-midazolam [extracellular space] <-> 1-OH-midazolam [periplasm]

15. 2-Dehydro-3-deoxy-D-gluconate diffusion extracellular to periplasm (2DDGLCNtex)
   2-Dehydro-3-deoxy-D-gluconate [extracellular space] <-> 2-Dehydro-3-deoxy-D-gluconate [periplasm]

16. 2-dehydro-3-deoxy-D-gluconate transport via proton symport, reversible, periplasmatic (DDGLCNt2rpp)
   2-Dehydro-3-deoxy-D-gluconate [periplasm] + H+ [periplasm] <-> 2-Dehydro-3-deoxy-D-gluconate [cytosol] + H+ [cytosol]

17. 2-Demethylmenaquinone 8 diffusion extracellular to periplasm (2DMMQ8tex)
   2-Demethylmenaquinone 8 [extracellular space] <-> 2-Demethylmenaquinone 8 [periplasm]

18. 2-Demethylmenaquinone 8 uptake via ABC transporter, periplasmatic (2DMMQ8abcpp)
   2-Demethylmenaquinone 8 [periplasm] + ATP [cytosol] + H2O [cytosol] -> 2-Demethylmenaquinone 8 [cytosol] + ADP [cytosol] + H+ [cytosol] + phosphate [cytosol]

19. 2-hydroxy-atorvastatin-acyl-glucuronide diffusion extracellular to periplasm (2HATVACIDGLUCtex)
   2-hydroxy-atorvastatin-acyl-glucuronide [extracellular space] <-> 2-hydroxy-atorvastatin-acyl-glucuronide [periplasm]

20. Glucuronate transport in via proton symport 2-hydroxy-atorvastatin-acyl-glucuronide, periplasmatic (2HATVACIDGLUCt2pp)
   2-hydroxy-atorvastatin-acyl-glucuronide [periplasm] + H+ [periplasm] -> 2-hydroxy-atorvastatin-acyl-glucuronide [cytosol] + H+ [cytosol]

21. beta-glucuronidase reaction product export 2-hydroxy-atorvastatin-acid / ortho-hydroxy-atorvastatin acid, periplasmatic (2HATVACIDtepp)
   2-hydroxy-atorvastatin-acid / ortho-hydroxy-atorvastatin acid [cytosol] -> 2-hydroxy-atorvastatin-acid / ortho-hydroxy-atorvastatin acid [periplasm]

22. 2-hydroxy-atorvastatin-acid / ortho-hydroxy-atorvastatin acid diffusion extracellular to periplasm (2HATVACIDtex)
   2-hydroxy-atorvastatin-acid / ortho-hydroxy-atorvastatin acid [extracellular space] <-> 2-hydroxy-atorvastatin-acid / ortho-hydroxy-atorvastatin acid [periplasm]

23. 2-hydroxy-atorvastatin-lactone-glucuronide diffusion extracellular to periplasm (2HATVLACGLUCtex)
   2-hydroxy-atorvastatin-lactone-glucuronide [extracellular space] <-> 2-hydroxy-atorvastatin-lactone-glucuronide [periplasm]

24. Glucuronate transport in via proton symport 2-hydroxy-atorvastatin-lactone-glucuronide, periplasmatic (2HATVLACGLUCt2pp)
   2-hydroxy-atorvastatin-lactone-glucuronide [periplasm] + H+ [periplasm] -> 2-hydroxy-atorvastatin-lactone-glucuronide [cytosol] + H+ [cytosol]

25. beta-glucuronidase reaction product export 2-hydroxy-atorvastatin-lactone / ortho-hydroxy-atorvastatin lactone, periplasmatic (2HATVLACtepp)
   2-hydroxy-atorvastatin-lactone / ortho-hydroxy-atorvastatin lactone [cytosol] -> 2-hydroxy-atorvastatin-lactone / ortho-hydroxy-atorvastatin lactone [periplasm]

26. 2-hydroxy-atorvastatin-lactone / ortho-hydroxy-atorvastatin lactone diffusion extracellular to periplasm (2HATVLACtex)
   2-hydroxy-atorvastatin-lactone / ortho-hydroxy-atorvastatin lactone [extracellular space] <-> 2-hydroxy-atorvastatin-lactone / ortho-hydroxy-atorvastatin lactone [periplasm]

27. 2-hydroxy S-ibuprofen-glucuronide diffusion extracellular to periplasm (2HIBUPGLU_Stex)
   2-hydroxy S-ibuprofen-glucuronide [extracellular space] <-> 2-hydroxy S-ibuprofen-glucuronide [periplasm]

28. Glucuronate transport in via proton symport (in),2-hydroxy S-ibuprofen-glucuronide, periplasmatic (2HIBUPGLU_St2pp)
   2-hydroxy S-ibuprofen-glucuronide [periplasm] + H+ [periplasm] -> 2-hydroxy S-ibuprofen-glucuronide [cytosol] + H+ [cytosol]

29. beta-glucuronidase reaction product export,2-hydroxy-S-ibuprofen, periplasmatic (2HIBUP_Stepp)
   2-hydroxy-S-ibuprofen [cytosol] -> 2-hydroxy-S-ibuprofen [periplasm]

30. 2-hydroxy-S-ibuprofen diffusion extracellular to periplasm (2HIBUP_Stex)
   2-hydroxy-S-ibuprofen [extracellular space] <-> 2-hydroxy-S-ibuprofen [periplasm]

31. 2-Hydroxyphenylacetate diffusion extracellular to periplasm (2HYOXPLACtex)
   2-Hydroxyphenylacetate [extracellular space] <-> 2-Hydroxyphenylacetate [periplasm]

32. 2-Hydroxyphenylacetate transport in via proton symport reversible, periplasmatic (2HYOXPLACt2rpp)
   2-Hydroxyphenylacetate [periplasm] + H+ [periplasm] <-> 2-Hydroxyphenylacetate [cytosol] + H+ [cytosol]

33. 2-Oxobutanoate diffusion extracellular to periplasm (2OBUTtex)
   2-Oxobutanoate [extracellular space] <-> 2-Oxobutanoate [periplasm]

34. 2-Oxobutanoate transport via proton symport, reversible, periplasmatic (2OBUTt2rpp)
   2-Oxobutanoate [periplasm] + H+ [periplasm] <-> 2-Oxobutanoate [cytosol] + H+ [cytosol]

35. 2-Hydroxy Carbamazepine Glucuronide diffusion extracellular to periplasm (2OH_CBZ_GLCtex)
   2-Hydroxy Carbamazepine Glucuronide [extracellular space] <-> 2-Hydroxy Carbamazepine Glucuronide [periplasm]

36. Glucuronate transport in via proton symport 2-Hydroxy Carbamazepine Glucuronide, periplasmatic (2OH_CBZ_GLCt2pp)
   2-Hydroxy Carbamazepine Glucuronide [periplasm] + H+ [periplasm] -> 2-Hydroxy Carbamazepine Glucuronide [cytosol] + H+ [cytosol]

37. beta-glucuronidase reaction product export 2-Hydroxycarbamazepine, periplasmatic (2OH_CBZtepp)
   2-Hydroxycarbamazepine [cytosol] -> 2-Hydroxycarbamazepine [periplasm]

38. 2-Hydroxycarbamazepine diffusion extracellular to periplasm (2OH_CBZtex)
   2-Hydroxycarbamazepine [extracellular space] <-> 2-Hydroxycarbamazepine [periplasm]

39. 2-Hydroxymetronidazole Glucuronide diffusion extracellular to periplasm (2OH_MTZ_GLCtex)
   2-Hydroxymetronidazole Glucuronide [extracellular space] <-> 2-Hydroxymetronidazole Glucuronide [periplasm]

40. Glucuronate transport in via proton symport 2-Hydroxymetronidazole Glucuronide, periplasmatic (2OH_MTZ_GLCt2pp)
   2-Hydroxymetronidazole Glucuronide [periplasm] + H+ [periplasm] -> 2-Hydroxymetronidazole Glucuronide [cytosol] + H+ [cytosol]

41. beta-glucuronidase reaction product export 2-Hydroxymetronidazole, periplasmatic (2OH_MTZtepp)
   2-Hydroxymetronidazole [cytosol] -> 2-Hydroxymetronidazole [periplasm]

42. 2-Hydroxymetronidazole diffusion extracellular to periplasm (2OH_MTZtex)
   2-Hydroxymetronidazole [extracellular space] <-> 2-Hydroxymetronidazole [periplasm]

43. (3,4-dihydroxyphenyl)acetate diffusion extracellular to periplasm (34DHPHAtex)
   (3,4-dihydroxyphenyl)acetate [extracellular space] <-> (3,4-dihydroxyphenyl)acetate [periplasm]

44. (3,4-dihydroxyphenyl)acetate transport in via proton symport reversible, periplasmatic (34DHPHAt2rpp)
   (3,4-dihydroxyphenyl)acetate [periplasm] + H+ [periplasm] <-> (3,4-dihydroxyphenyl)acetate [cytosol] + H+ [cytosol]

45. 3-hydroxy S-ibuprofen-glucuronide diffusion extracellular to periplasm (3HIBUPGLU_Stex)
   3-hydroxy S-ibuprofen-glucuronide [extracellular space] <-> 3-hydroxy S-ibuprofen-glucuronide [periplasm]

46. Glucuronate transport in via proton symport (in),3-hydroxy S-ibuprofen-glucuronide, periplasmatic (3HIBUPGLU_St2pp)
   3-hydroxy S-ibuprofen-glucuronide [periplasm] + H+ [periplasm] -> 3-hydroxy S-ibuprofen-glucuronide [cytosol] + H+ [cytosol]

47. beta-glucuronidase reaction product export,3-hydroxy S-ibuprofen, periplasmatic (3HIBUP_Stepp)
   3-hydroxy S-ibuprofen [cytosol] -> 3-hydroxy S-ibuprofen [periplasm]

48. 3-hydroxy S-ibuprofen diffusion extracellular to periplasm (3HIBUP_Stex)
   3-hydroxy S-ibuprofen [extracellular space] <-> 3-hydroxy S-ibuprofen [periplasm]

49. 3-Hydroxyphenylacetate diffusion extracellular to periplasm (3HPHACtex)
   3-Hydroxyphenylacetate [extracellular space] <-> 3-Hydroxyphenylacetate [periplasm]

50. 3-Hydroxyphenylacetate transport in via proton symport reversible, periplasmatic (33HPHACt2rpp)
   3-Hydroxyphenylacetate [periplasm] + H+ [periplasm] <-> 3-Hydroxyphenylacetate [cytosol] + H+ [cytosol]

51. beta-glucuronidase reaction product export 3-methoxy-acetaminophen, periplasmatic (3MEACMPtepp)
   3-methoxy-acetaminophen [cytosol] -> 3-methoxy-acetaminophen [periplasm]

52. 3-methoxy-acetaminophen diffusion extracellular to periplasm (3MEACMPtex)
   3-methoxy-acetaminophen [extracellular space] <-> 3-methoxy-acetaminophen [periplasm]

53. 3-Hydroxy Carbamazepine Glucuronide diffusion extracellular to periplasm (3OH_CBZ_GLCtex)
   3-Hydroxy Carbamazepine Glucuronide [extracellular space] <-> 3-Hydroxy Carbamazepine Glucuronide [periplasm]

54. Glucuronate transport in via proton symport 3-Hydroxy Carbamazepine Glucuronide, periplasmatic (3OH_CBZ_GLCt2pp)
   3-Hydroxy Carbamazepine Glucuronide [periplasm] + H+ [periplasm] -> 3-Hydroxy Carbamazepine Glucuronide [cytosol] + H+ [cytosol]

55. beta-glucuronidase reaction product export 3-Hydroxycarbamazepine, periplasmatic (3OH_CBZtepp)
   3-Hydroxycarbamazepine [cytosol] -> 3-Hydroxycarbamazepine [periplasm]

56. 3-Hydroxycarbamazepine diffusion extracellular to periplasm (3OH_CBZtex)
   3-Hydroxycarbamazepine [extracellular space] <-> 3-Hydroxycarbamazepine [periplasm]

57. 3-Hydroxydesloratadine Glucuronide diffusion extracellular to periplasm (3OH_DLOR_GLCtex)
   3-Hydroxydesloratadine Glucuronide [extracellular space] <-> 3-Hydroxydesloratadine Glucuronide [periplasm]

58. Glucuronate transport in via proton symport 3-Hydroxydesloratadine Glucuronide, periplasmatic (3OH_DLOR_GLCt2pp)
   3-Hydroxydesloratadine Glucuronide [periplasm] + H+ [periplasm] -> 3-Hydroxydesloratadine Glucuronide [cytosol] + H+ [cytosol]

59. beta-glucuronidase reaction product export 3-Hydroxydesloratadine, periplasmatic (3OH_DLORtepp)
   3-Hydroxydesloratadine [cytosol] -> 3-Hydroxydesloratadine [periplasm]

60. 3-Hydroxydesloratadine diffusion extracellular to periplasm (3OH_DLORtex)
   3-Hydroxydesloratadine [extracellular space] <-> 3-Hydroxydesloratadine [periplasm]

61. 3-Hydroxy N-Desethylamiodarone Glucuronide (3-Hydroxy_MDEA_Glc) (M15) diffusion extracellular to periplasm (3OH_MDEA_GLCtex)
   3-Hydroxy N-Desethylamiodarone Glucuronide (3-Hydroxy_MDEA_Glc) (M15) [extracellular space] <-> 3-Hydroxy N-Desethylamiodarone Glucuronide (3-Hydroxy_MDEA_Glc) (M15) [periplasm]

62. Glucuronate transport in via proton symport 3-Hydroxy N-Desethylamiodarone Glucuronide (3-Hydroxy_MDEA_Glc) (M15), periplasmatic (3OH_MDEA_GLCt2pp)
   3-Hydroxy N-Desethylamiodarone Glucuronide (3-Hydroxy_MDEA_Glc) (M15) [periplasm] + H+ [periplasm] -> 3-Hydroxy N-Desethylamiodarone Glucuronide (3-Hydroxy_MDEA_Glc) (M15) [cytosol] + H+ [cytosol]

63. beta-glucuronidase reaction product export 3-Hydroxy N-Desethylamiodarone (3-Hydroxy_MDEA) (M8), periplasmatic (3OH_MDEAtepp)
   3-Hydroxy N-Desethylamiodarone (3-Hydroxy_MDEA) (M8) [cytosol] -> 3-Hydroxy N-Desethylamiodarone (3-Hydroxy_MDEA) (M8) [periplasm]

64. 3-Hydroxy N-Desethylamiodarone (3-Hydroxy_MDEA) (M8) diffusion extracellular to periplasm (3OH_MDEAtex)
   3-Hydroxy N-Desethylamiodarone (3-Hydroxy_MDEA) (M8) [extracellular space] <-> 3-Hydroxy N-Desethylamiodarone (3-Hydroxy_MDEA) (M8) [periplasm]

65. 3-Hydroxymorphinan O-Glucuronide diffusion extracellular to periplasm (3OH_MXN_GLCtex)
   3-Hydroxymorphinan O-Glucuronide [extracellular space] <-> 3-Hydroxymorphinan O-Glucuronide [periplasm]

66. Glucuronate transport in via proton symport 3-Hydroxymorphinan O-Glucuronide, periplasmatic (3OH_MXN_GLCt2pp)
   3-Hydroxymorphinan O-Glucuronide [periplasm] + H+ [periplasm] -> 3-Hydroxymorphinan O-Glucuronide [cytosol] + H+ [cytosol]

67. beta-glucuronidase reaction product export 3-Hydroxymorphinan, periplasmatic (3OH_MXNtepp)
   3-Hydroxymorphinan [cytosol] -> 3-Hydroxymorphinan [periplasm]

68. 3-Hydroxymorphinan diffusion extracellular to periplasm (3OH_MXNtex)
   3-Hydroxymorphinan [extracellular space] <-> 3-Hydroxymorphinan [periplasm]

69. 4-Aminobutanoate diffusion extracellular to periplasm (4ABUTtex)
   4-Aminobutanoate [extracellular space] <-> 4-Aminobutanoate [periplasm]

70. 4-aminobutyrate reversible transport in via proton symport, irreversible, periplasmatic (ABUTt2pp)
   4-Aminobutanoate [periplasm] + H+ [periplasm] -> 4-Aminobutanoate [cytosol] + H+ [cytosol]

71. 4-aminobutyrate/glutamate antiport, periplasmatic (GLUABUTt7pp)
   4-Aminobutanoate [cytosol] + L-glutamate [periplasm] <-> 4-Aminobutanoate [periplasm] + L-glutamate [cytosol]

72. 4-Aminobenzoate diffusion extracellular to periplasm (4ABZtex)
   4-Aminobenzoate [extracellular space] <-> 4-Aminobenzoate [periplasm]

73. 4-aminobenzoic acid transport via proton symport, periplasmatic (4ABZt2pp)
   4-Aminobenzoate [periplasm] + H+ [periplasm] -> 4-Aminobenzoate [cytosol] + H+ [cytosol]

74. 4-Dehydroxytempol 1-O-Glucuronide diffusion extracellular to periplasm (4DH_TPNO_1GLCtex)
   4-Dehydroxytempol 1-O-Glucuronide [extracellular space] <-> 4-Dehydroxytempol 1-O-Glucuronide [periplasm]

75. Glucuronate transport in via proton symport 4-Dehydroxytempol 1-O-Glucuronide, periplasmatic (4DH_TPNO_1GLCt2pp)
   4-Dehydroxytempol 1-O-Glucuronide [periplasm] + H+ [periplasm] -> 4-Dehydroxytempol 1-O-Glucuronide [cytosol] + H+ [cytosol]

76. beta-glucuronidase reaction product export 4-Dehydroxytempol, periplasmatic (4DH_TPNOtepp)
   4-Dehydroxytempol [cytosol] -> 4-Dehydroxytempol [periplasm]

77. 4-Dehydroxytempol diffusion extracellular to periplasm (4DH_TPNOtex)
   4-Dehydroxytempol [extracellular space] <-> 4-Dehydroxytempol [periplasm]

78. 4-OH-midazolam-glucuronide diffusion extracellular to periplasm (4HMDGLUCtex)
   4-OH-midazolam-glucuronide [extracellular space] <-> 4-OH-midazolam-glucuronide [periplasm]

79. Glucuronate transport in via proton symport 4-OH-midazolam-glucuronide, periplasmatic (4HMDGLUCt2pp)
   4-OH-midazolam-glucuronide [periplasm] + H+ [periplasm] -> 4-OH-midazolam-glucuronide [cytosol] + H+ [cytosol]

80. (4-hydroxyphenyl)acetaldehyde diffusion extracellular to periplasm (4HOXPACDtex)
   (4-hydroxyphenyl)acetaldehyde [extracellular space] <-> (4-hydroxyphenyl)acetaldehyde [periplasm]

81. (4-hydroxyphenyl)acetaldehyde transport in via proton symport reversible, periplasmatic (4HOXPACDt2rpp)
   (4-hydroxyphenyl)acetaldehyde [periplasm] + H+ [periplasm] <-> (4-hydroxyphenyl)acetaldehyde [cytosol] + H+ [cytosol]

82. beta-glucuronidase reaction product export 4-OH-midazolam, periplasmatic (4OHMDZtepp)
   4-OH-midazolam [cytosol] -> 4-OH-midazolam [periplasm]

83. 4-OH-midazolam diffusion extracellular to periplasm (4OHMDZtex)
   4-OH-midazolam [extracellular space] <-> 4-OH-midazolam [periplasm]

84. 4-Hydroxydiclofenac Glucuronide diffusion extracellular to periplasm (4OH_DCF_GLCtex)
   4-Hydroxydiclofenac Glucuronide [extracellular space] <-> 4-Hydroxydiclofenac Glucuronide [periplasm]

85. Glucuronate transport in via proton symport 4-Hydroxydiclofenac Glucuronide, periplasmatic (4OH_DCF_GLCt2pp)
   4-Hydroxydiclofenac Glucuronide [periplasm] + H+ [periplasm] -> 4-Hydroxydiclofenac Glucuronide [cytosol] + H+ [cytosol]

86. beta-glucuronidase reaction product export 4-Hydroxydiclofenac, periplasmatic (4OH_DCFtepp)
   4-Hydroxydiclofenac [cytosol] -> 4-Hydroxydiclofenac [periplasm]

87. 4-Hydroxydiclofenac diffusion extracellular to periplasm (4OH_DCFtex)
   4-Hydroxydiclofenac [extracellular space] <-> 4-Hydroxydiclofenac [periplasm]

88. 4-Hydroxybenzyl Ketoprofen Glucuronide diffusion extracellular to periplasm (4OH_KP_GLCtex)
   4-Hydroxybenzyl Ketoprofen Glucuronide [extracellular space] <-> 4-Hydroxybenzyl Ketoprofen Glucuronide [periplasm]

89. Glucuronate transport in via proton symport 4-Hydroxybenzyl Ketoprofen Glucuronide, periplasmatic (4OH_KP_GLCt2pp)
   4-Hydroxybenzyl Ketoprofen Glucuronide [periplasm] + H+ [periplasm] -> 4-Hydroxybenzyl Ketoprofen Glucuronide [cytosol] + H+ [cytosol]

90. beta-glucuronidase reaction product export 4-Hydroxybenzyl Ketoprofen, periplasmatic (4OH_KPtepp)
   4-Hydroxybenzyl Ketoprofen [cytosol] -> 4-Hydroxybenzyl Ketoprofen [periplasm]

91. 4-Hydroxybenzyl Ketoprofen diffusion extracellular to periplasm (4OH_KPtex)
   4-Hydroxybenzyl Ketoprofen [extracellular space] <-> 4-Hydroxybenzyl Ketoprofen [periplasm]

92. 4-Hydroxy Levamisole Glucuronide diffusion extracellular to periplasm (4OH_LEVOLE_GLCtex)
   4-Hydroxy Levamisole Glucuronide [extracellular space] <-> 4-Hydroxy Levamisole Glucuronide [periplasm]

93. Glucuronate transport in via proton symport 4-Hydroxy Levamisole Glucuronide, periplasmatic (4OH_LEVOLE_GLCt2pp)
   4-Hydroxy Levamisole Glucuronide [periplasm] + H+ [periplasm] -> 4-Hydroxy Levamisole Glucuronide [cytosol] + H+ [cytosol]

94. beta-glucuronidase reaction product export 4-Hydroxy Levamisole (M1), periplasmatic (4OH_LEVOLEtepp)
   4-Hydroxy Levamisole (M1) [cytosol] -> 4-Hydroxy Levamisole (M1) [periplasm]

95. 4-Hydroxy Levamisole (M1) diffusion extracellular to periplasm (4OH_LEVOLEtex)
   4-Hydroxy Levamisole (M1) [extracellular space] <-> 4-Hydroxy Levamisole (M1) [periplasm]

96. 4-Hydroxymethamphetamine Glucuronide diffusion extracellular to periplasm (4OH_METH_GLCtex)
   4-Hydroxymethamphetamine Glucuronide [extracellular space] <-> 4-Hydroxymethamphetamine Glucuronide [periplasm]

97. Glucuronate transport in via proton symport 4-Hydroxymethamphetamine Glucuronide, periplasmatic (4OH_METH_GLCt2pp)
   4-Hydroxymethamphetamine Glucuronide [periplasm] + H+ [periplasm] -> 4-Hydroxymethamphetamine Glucuronide [cytosol] + H+ [cytosol]

98. beta-glucuronidase reaction product export 4-Hydroxymethamphetamine, periplasmatic (4OH_METHtepp)
   4-Hydroxymethamphetamine [cytosol] -> 4-Hydroxymethamphetamine [periplasm]

99. 4-Hydroxymethamphetamine diffusion extracellular to periplasm (4OH_METHtex)
   4-Hydroxymethamphetamine [extracellular space] <-> 4-Hydroxymethamphetamine [periplasm]

100. 4-Hydroxypropranolol Glucuronide diffusion extracellular to periplasm (4OH_PROPL_GLCtex)
   4-Hydroxypropranolol Glucuronide [extracellular space] <-> 4-Hydroxypropranolol Glucuronide [periplasm]

101. Glucuronate transport in via proton symport 4-Hydroxypropranolol Glucuronide, periplasmatic (4OH_PROPL_GLCt2pp)
   4-Hydroxypropranolol Glucuronide [periplasm] + H+ [periplasm] -> 4-Hydroxypropranolol Glucuronide [cytosol] + H+ [cytosol]

102. beta-glucuronidase reaction product export 4-Hydroxypropanolol, periplasmatic (4OH_PROPLtepp)
   4-Hydroxypropanolol [cytosol] -> 4-Hydroxypropanolol [periplasm]

103. 4-Hydroxypropanolol diffusion extracellular to periplasm (4OH_PROPLtex)
   4-Hydroxypropanolol [extracellular space] <-> 4-Hydroxypropanolol [periplasm]

104. 4-Hydroxy Triazolam Glucuronide diffusion extracellular to periplasm (4OH_TRZ_GLCtex)
   4-Hydroxy Triazolam Glucuronide [extracellular space] <-> 4-Hydroxy Triazolam Glucuronide [periplasm]

105. Glucuronate transport in via proton symport 4-Hydroxy Triazolam Glucuronide, periplasmatic (4OH_TRZ_GLCt2pp)
   4-Hydroxy Triazolam Glucuronide [periplasm] + H+ [periplasm] -> 4-Hydroxy Triazolam Glucuronide [cytosol] + H+ [cytosol]

106. beta-glucuronidase reaction product export 4-Hydroxytriazolam, periplasmatic (4OH_TRZtepp)
   4-Hydroxytriazolam [cytosol] -> 4-Hydroxytriazolam [periplasm]

107. 4-Hydroxytriazolam diffusion extracellular to periplasm (4OH_TRZtex)
   4-Hydroxytriazolam [extracellular space] <-> 4-Hydroxytriazolam [periplasm]

108. 4-Hydroxyvoriconazole Glucuronide diffusion extracellular to periplasm (4OH_VCZ_GLCtex)
   4-Hydroxyvoriconazole Glucuronide [extracellular space] <-> 4-Hydroxyvoriconazole Glucuronide [periplasm]

109. Glucuronate transport in via proton symport 4-Hydroxyvoriconazole Glucuronide, periplasmatic (4OH_VCZ_GLCt2pp)
   4-Hydroxyvoriconazole Glucuronide [periplasm] + H+ [periplasm] -> 4-Hydroxyvoriconazole Glucuronide [cytosol] + H+ [cytosol]

110. beta-glucuronidase reaction product export 4-Hydroxyvoriconazole, periplasmatic (4OH_VCZtepp)
   4-Hydroxyvoriconazole [cytosol] -> 4-Hydroxyvoriconazole [periplasm]

111. 4-Hydroxyvoriconazole diffusion extracellular to periplasm (4OH_VCZtex)
   4-Hydroxyvoriconazole [extracellular space] <-> 4-Hydroxyvoriconazole [periplasm]

112. 5-aminosalicylic acid (Mesalamine) diffusion extracellular to periplasm (5ASAtex)
   5-Aminosalicylic Acid (Mesalamine) [extracellular space] <-> 5-Aminosalicylic Acid (Mesalamine) [periplasm]

113. 5-aminosalicylic acid permease, periplasmatic (5ASAppp)
   5-Aminosalicylic Acid (Mesalamine) [periplasm] <-> 5-Aminosalicylic Acid (Mesalamine) [cytosol]

114. 5-Fluorouracil diffusion extracellular to periplasm (5FURAtex)
   5-Fluorouracil [extracellular space] <-> 5-Fluorouracil [periplasm]

115. 5-Fluorouracil transport via Faciliated Diffusion, periplasmatic (5FURAtpp)
   5-Fluorouracil [periplasm] <-> 5-Fluorouracil [cytosol]

116. 5-Methyltetrahydrofolate diffusion extracellular to periplasm (5MTHFtex)
   5-Methyltetrahydrofolate [extracellular space] <-> 5-Methyltetrahydrofolate [periplasm]

117. 5-hydroxy-fluvastatin-glucuronide diffusion extracellular to periplasm (5OHFVSGLUtex)
   5-hydroxy-fluvastatin-glucuronide [extracellular space] <-> 5-hydroxy-fluvastatin-glucuronide [periplasm]

118. Glucuronate transport in via proton symport 5-hydroxy-fluvastatin-glucuronide, periplasmatic (5OHFVSGLUt2pp)
   5-hydroxy-fluvastatin-glucuronide [periplasm] + H+ [periplasm] -> 5-hydroxy-fluvastatin-glucuronide [cytosol] + H+ [cytosol]

119. beta-glucuronidase reaction product export 5-hydroxy-fluvastatin, periplasmatic (5OHFVStepp)
   5-hydroxy-fluvastatin [cytosol] -> 5-hydroxy-fluvastatin [periplasm]

120. 5-hydroxy-fluvastatin diffusion extracellular to periplasm (5OHFVStex)
   5-hydroxy-fluvastatin [extracellular space] <-> 5-hydroxy-fluvastatin [periplasm]

121. 5-Hydroxy-Sulfapyridine-O-Glucuronide diffusion extracellular to periplasm (5OH_SULFP_GLCtex)
   5-Hydroxy-Sulfapyridine-O-Glucuronide [extracellular space] <-> 5-Hydroxy-Sulfapyridine-O-Glucuronide [periplasm]

122. Glucuronate transport in via proton symport 5-Hydroxy-Sulfapyridine-O-Glucuronide, periplasmatic (5OH_SULFP_GLCt2pp)
   5-Hydroxy-Sulfapyridine-O-Glucuronide [periplasm] + H+ [periplasm] -> 5-Hydroxy-Sulfapyridine-O-Glucuronide [cytosol] + H+ [cytosol]

123. beta-glucuronidase reaction product export 5-Hydroxy-Sulfapyridine, periplasmatic (5OH_SULFPtepp)
   5-Hydroxy-Sulfapyridine [cytosol] -> 5-Hydroxy-Sulfapyridine [periplasm]

124. 5-Hydroxy-Sulfapyridine diffusion extracellular to periplasm (5OH_SULFPtex)
   5-Hydroxy-Sulfapyridine [extracellular space] <-> 5-Hydroxy-Sulfapyridine [periplasm]

125. 6-beta-OH-gliclazide-glucuronide diffusion extracellular to periplasm (6BHGLZGLCtex)
   6-beta-OH-gliclazide-glucuronide [extracellular space] <-> 6-beta-OH-gliclazide-glucuronide [periplasm]

126. Glucuronate transport in via proton symport 6-beta-OH-gliclazide-glucuronide, periplasmatic (6BHGLZGLCt2pp)
   6-beta-OH-gliclazide-glucuronide [periplasm] + H+ [periplasm] -> 6-beta-OH-gliclazide-glucuronide [cytosol] + H+ [cytosol]

127. beta-glucuronidase reaction product export 6-beta-OH-gliclazide, periplasmatic (6BHGLZtepp)
   6-beta-OH-gliclazide [cytosol] -> 6-beta-OH-gliclazide [periplasm]

128. 6-beta-OH-gliclazide diffusion extracellular to periplasm (6BHGLZtex)
   6-beta-OH-gliclazide [extracellular space] <-> 6-beta-OH-gliclazide [periplasm]

129. 6-hydroxy-fluvastatin-glucuronide diffusion extracellular to periplasm (6OHFVSGLUtex)
   6-hydroxy-fluvastatin-glucuronide [extracellular space] <-> 6-hydroxy-fluvastatin-glucuronide [periplasm]

130. Glucuronate transport in via proton symport 6-hydroxy-fluvastatin-glucuronide, periplasmatic (6OHFVSGLUt2pp)
   6-hydroxy-fluvastatin-glucuronide [periplasm] + H+ [periplasm] -> 6-hydroxy-fluvastatin-glucuronide [cytosol] + H+ [cytosol]

131. beta-glucuronidase reaction product export 6-hydroxy-fluvastatin, periplasmatic (6OHFVStepp)
   6-hydroxy-fluvastatin [cytosol] -> 6-hydroxy-fluvastatin [periplasm]

132. 6-hydroxy-fluvastatin diffusion extracellular to periplasm (6OHFVStex)
   6-hydroxy-fluvastatin [extracellular space] <-> 6-hydroxy-fluvastatin [periplasm]

133. 7-Aminoclonazepam diffusion extracellular to periplasm (7A_CZPtex)
   7-Aminoclonazepam [extracellular space] <-> 7-Aminoclonazepam [periplasm]

134. 7-beta-OH-gliclazide-glucuronide diffusion extracellular to periplasm (7BHGLZGLCtex)
   7-beta-OH-gliclazide-glucuronide [extracellular space] <-> 7-beta-OH-gliclazide-glucuronide [periplasm]

135. Glucuronate transport in via proton symport (in),7-beta-OH-gliclazide-glucuronide, periplasmatic (7BHGLZGLCt2pp)
   7-beta-OH-gliclazide-glucuronide [periplasm] + H+ [periplasm] -> 7-beta-OH-gliclazide-glucuronide [cytosol] + H+ [cytosol]

136. beta-glucuronidase reaction product export,7-beta-OH-gliclazide, periplasmatic (7BHGLZtepp)
   7-beta-OH-gliclazide [cytosol] -> 7-beta-OH-gliclazide [periplasm]

137. 7-beta-OH-gliclazide diffusion extracellular to periplasm (7BHGLZtex)
   7-beta-OH-gliclazide [extracellular space] <-> 7-beta-OH-gliclazide [periplasm]

138. 7-Dehydrochenodeoxycholate diffusion extracellular to periplasm (7DHCDCHOLtex)
   7-Dehydrochenodeoxycholate [extracellular space] <-> 7-Dehydrochenodeoxycholate [periplasm]

139. 3alpha,12alpha-Dihydroxy-7-oxo-5beta-cholanate diffusion extracellular to periplasm (7OCHOLATEtex)
   3alpha,12alpha-Dihydroxy-7-oxo-5beta-cholanate [extracellular space] <-> 3alpha,12alpha-Dihydroxy-7-oxo-5beta-cholanate [periplasm]

140. Bile acid transport, 7-Dehydrocholate, periplasmatic (BIACt4pp)
   3alpha,12alpha-Dihydroxy-7-oxo-5beta-cholanate [periplasm] + H+ [periplasm] <-> 3alpha,12alpha-Dihydroxy-7-oxo-5beta-cholanate [cytosol] + H+ [cytosol]

141. 7-hydroxy-Efavirenz Glucuronide diffusion extracellular to periplasm (7OH_EFV_GLCtex)
   7-hydroxy-Efavirenz Glucuronide [extracellular space] <-> 7-hydroxy-Efavirenz Glucuronide [periplasm]

142. Glucuronate transport in via proton symport 7-hydroxy-Efavirenz Glucuronide, periplasmatic (7OH_EFV_GLCt2pp)
   7-hydroxy-Efavirenz Glucuronide [periplasm] + H+ [periplasm] -> 7-hydroxy-Efavirenz Glucuronide [cytosol] + H+ [cytosol]

143. beta-glucuronidase reaction product export 7-hydroxy-Efavirenz, periplasmatic (7OH_EFVtepp)
   7-hydroxy-Efavirenz [cytosol] -> 7-hydroxy-Efavirenz [periplasm]

144. 7-hydroxy-Efavirenz diffusion extracellular to periplasm (7OH_EFVtex)
   7-hydroxy-Efavirenz [extracellular space] <-> 7-hydroxy-Efavirenz [periplasm]

145. 8,14-Dihydroxyefavirenz Glucuronide diffusion extracellular to periplasm (814DIOH_EFV_GLCtex)
   8,14-Dihydroxyefavirenz Glucuronide [extracellular space] <-> 8,14-Dihydroxyefavirenz Glucuronide [periplasm]

146. Glucuronate transport in via proton symport 8 14-Dihydroxyefavirenz Glucuronide, periplasmatic (814DIOH_EFV_GLCt2pp)
   8,14-Dihydroxyefavirenz Glucuronide [periplasm] + H+ [periplasm] -> 8,14-Dihydroxyefavirenz Glucuronide [cytosol] + H+ [cytosol]

147. beta-glucuronidase reaction product export 8 14-Dihydroxyefavirenz, periplasmatic (814DIOH_EFVtepp)
   8,14-Dihydroxyefavirenz [cytosol] -> 8,14-Dihydroxyefavirenz [periplasm]

148. 8,14-Dihydroxyefavirenz diffusion extracellular to periplasm (814DIOH_EFVtex)
   8,14-Dihydroxyefavirenz [extracellular space] <-> 8,14-Dihydroxyefavirenz [periplasm]

149. 8-hydroxy-Efavirenz Glucuronide diffusion extracellular to periplasm (8OH_EFV_GLCtex)
   8-hydroxy-Efavirenz Glucuronide [extracellular space] <-> 8-hydroxy-Efavirenz Glucuronide [periplasm]

150. Glucuronate transport in via proton symport 8-hydroxy-Efavirenz Glucuronide, periplasmatic (8OH_EFV_GLCt2pp)
   8-hydroxy-Efavirenz Glucuronide [periplasm] + H+ [periplasm] -> 8-hydroxy-Efavirenz Glucuronide [cytosol] + H+ [cytosol]

151. beta-glucuronidase reaction product export 8-hydroxy-Efavirenz, periplasmatic (8OH_EFVtepp)
   8-hydroxy-Efavirenz [cytosol] -> 8-hydroxy-Efavirenz [periplasm]

152. 8-hydroxy-Efavirenz diffusion extracellular to periplasm (8OH_EFVtex)
   8-hydroxy-Efavirenz [extracellular space] <-> 8-hydroxy-Efavirenz [periplasm]

153. N-Acetyl-5-Aminosalicylic Acid permease, periplasmatic (AC5ASAppp)
   N-Acetyl-5-Aminosalicylic Acid [cytosol] <-> N-Acetyl-5-Aminosalicylic Acid [periplasm]

154. N-Acetyl-5-Aminosalicylic Acid diffusion extracellular to periplasm (AC5ASAtex)
   N-Acetyl-5-Aminosalicylic Acid [extracellular space] <-> N-Acetyl-5-Aminosalicylic Acid [periplasm]

155. acetoacetate diffusion extracellular to periplasm (ACACtex)
   Acetoacetate [extracellular space] <-> Acetoacetate [periplasm]

156. Acetoacetate Transport via Proton Symport, periplasmatic (ACACt2pp)
   Acetoacetate [periplasm] + H+ [periplasm] <-> Acetoacetate [cytosol] + H+ [cytosol]

157. acetaldehyde diffusion extracellular to periplasm (ACALDtex)
   Acetaldehyde [extracellular space] <-> Acetaldehyde [periplasm]

158. Acetaldehyde Reversible Transport, periplasmatic (ACALDtpp)
   Acetaldehyde [periplasm] <-> Acetaldehyde [cytosol]

159. N-acetyl-D-glucosamine diffusion extracellular to periplasm (ACGAMtex)
   N-acetyl-D-glucosamine [extracellular space] <-> N-acetyl-D-glucosamine [periplasm]

160. N-Acetyl-D-glucosamine transport via PEP:Pyr PTS, periplasmatic (ACGAptspp)
   N-acetyl-D-glucosamine [periplasm] + Phosphoenolpyruvate [cytosol] -> N-acetyl-D-glucosamine 6-phosphate(2-) [cytosol] + Pyruvate [cytosol]

161. N-Acetylisoniazid permease, periplasmatic (ACISNZDppp)
   N-Acetylisoniazid [cytosol] <-> N-Acetylisoniazid [periplasm]

162. N-Acetylisoniazid diffusion extracellular to periplasm (ACISNZDtex)
   N-Acetylisoniazid [extracellular space] <-> N-Acetylisoniazid [periplasm]

163. Acetaminophen glucuronide diffusion extracellular to periplasm (ACMPGLUtex)
   Acetaminophen glucuronide [extracellular space] <-> Acetaminophen glucuronide [periplasm]

164. Glucuronate transport in via proton symport Acetaminophen glucuronide, periplasmatic (ACMPGLUt2pp)
   Acetaminophen glucuronide [periplasm] + H+ [periplasm] -> Acetaminophen glucuronide [cytosol] + H+ [cytosol]

165. Acetaminophen Glucuronide diffusion extracellular to periplasm (ACMP_GLCtex)
   Acetaminophen Glucuronide [extracellular space] <-> Acetaminophen Glucuronide [periplasm]

166. Glucuronate transport in via proton symport Acetaminophen Glucuronide, periplasmatic (ACMP_GLCt2pp)
   Acetaminophen Glucuronide [periplasm] + H+ [periplasm] -> Acetaminophen Glucuronide [cytosol] + H+ [cytosol]

167. beta-glucuronidase reaction product export Acetaminophen, periplasmatic (ACMPtepp)
   acetaminophen/ paracetamol [cytosol] -> acetaminophen/ paracetamol [periplasm]

168. acetaminophen/ paracetamol diffusion extracellular to periplasm (ACMPtex)
   acetaminophen/ paracetamol [extracellular space] <-> acetaminophen/ paracetamol [periplasm]

169. Acetyl 4-Aminobenzoylglycine Glucuronide diffusion extracellular to periplasm (AC_AMN_B_GLY_GLCtex)
   Acetyl 4-Aminobenzoylglycine Glucuronide [extracellular space] <-> Acetyl 4-Aminobenzoylglycine Glucuronide [periplasm]

170. Glucuronate transport in via proton symport Acetyl 4-Aminobenzoylglycine Glucuronide, periplasmatic (AC_AMN_B_GLY_GLCt2pp)
   Acetyl 4-Aminobenzoylglycine Glucuronide [periplasm] + H+ [periplasm] -> Acetyl 4-Aminobenzoylglycine Glucuronide [cytosol] + H+ [cytosol]

171. beta-glucuronidase reaction product export Acetyl 4-Aminobenzoylglycine, periplasmatic (AC_AMN_B_GLYtepp)
   Acetyl 4-Aminobenzoylglycine [cytosol] -> Acetyl 4-Aminobenzoylglycine [periplasm]

172. Acetyl 4-Aminobenzoylglycine diffusion extracellular to periplasm (AC_AMN_B_GLYtex)
   Acetyl 4-Aminobenzoylglycine [extracellular space] <-> Acetyl 4-Aminobenzoylglycine [periplasm]

173. acetate diffusion extracellular to periplasm (ACtex)
   Acetate [extracellular space] <-> Acetate [periplasm]

174. acetate transporter, periplasmatic (ACtrpp)
   Acetate [periplasm] <-> Acetate [cytosol]

175. Adenosine diffusion extracellular to periplasm (ADNtex)
   Adenosine [extracellular space] <-> Adenosine [periplasm]

176. Adenosine Transport Cnt3, periplasmatic (ADNCNT3tcpp)
   Adenosine [periplasm] + H+ [periplasm] <-> Adenosine [cytosol] + H+ [cytosol]

177. Adenosylcobalamin diffusion extracellular to periplasm (ADOCBLtex)
   Adenosylcobalamin [extracellular space] <-> Adenosylcobalamin [periplasm]